EMBL GEMs Fournierella massiliensis AM2: Amino Acid Metabolism
Organism: Fournierella massiliensis AM2
3 reactions and 3 genes.
The model file names no subsystems; reactions are grouped by the subsystem or pathway that their identifiers have in BiGG, VMH, KEGG or MetaCyc, so a group may be only a fragment of its pathway.

1. Carboxyspermidine dehydrogenase, EC 1.5.1.43
   L-Aspartate 4-semialdehyde + H+ + Nicotinamide adenine dinucleotide phosphate - reduced + Putrescine => H2O + Nicotinamide adenine dinucleotide phosphate + Carboxyspermidine  (cytosol)
   Genes: WP_058965218.1

2. Carboxynorspermidine decarboxylase, EC 4.1.1.96
   H+ + Carboxyspermidine => CO2 + Spermidine  (cytosol)
   Genes: WP_058965217.1

3. Ornithine transacetylase, EC 2.3.1.35
   N2-Acetyl-L-ornithine + L-Glutamate <=> N-Acetyl-L-glutamate + Ornithine  (cytosol)
   Genes: ACESYO_RS02750 [WP_058963383_1]